D-Amino acid metabolism - Clostridioides difficile CD196
KEGG pathway cdc00470
Organism: Clostridioides difficile CD196 (Prokaryotes > Bacteria > Clostridia > Clostridioides)
The steps and any description are KEGG's general ones. This genome's genes are matched to them by orthology.
Class: Metabolism > Metabolism of other amino acids

Reactions
D-Ornithine <=> (2R,4S)-2,4-Diaminopentanoate (R02461, EC 5.4.3.5). Catalysed by D-ornithine 4,5-aminomutase subunit beta: oraE (CD196_0403); D-ornithine 4,5-aminomutase subunit alpha: oraS (CD196_0402).
(2R,4S)-2,4-Diaminopentanoate <=> 2-Amino-4-oxopentanoic acid. (2R,4S)-2,4-Diaminopentanoate + H2O + NAD+ <=> 2-Amino-4-oxopentanoic acid + Ammonia + NADH + H+ (R04200, EC 1.4.1.12, 1.4.1.26). Catalysed by 2,4-diaminopentanoate dehydrogenase: CD196_0399.
(2R,4S)-2,4-Diaminopentanoate <=> 2-Amino-4-oxopentanoic acid. (2R,4S)-2,4-Diaminopentanoate + NADP+ + H2O <=> 2-Amino-4-oxopentanoic acid + NADPH + Ammonia + H+ (R04201, EC 1.4.1.12). Catalysed by 2,4-diaminopentanoate dehydrogenase: CD196_0399.
L-Arginine <=> D-Arginine (R00567, EC 5.1.1.10). Catalysed by amino-acid racemase: racX (CD196_1898), CD196_2111.
L-Alanine <=> D-Alanine (R00401, EC 5.1.1.1). Catalysed by alanine racemase: alr (CD196_3253).
D-Alanine => D-Alanyl-D-alanine. ATP + 2 D-Alanine <=> ADP + Orthophosphate + D-Alanyl-D-alanine (R01150, EC 6.3.2.4). Catalysed by D-alanine-D-alanine ligase: ddl (CD196_1278).
D-Alanine => O-D-Alanyl-poly(ribitol phosphate). ATP + D-Alanine + Poly(ribitol phosphate) <=> AMP + Diphosphate + O-D-Alanyl-poly(ribitol phosphate) (R02718, EC 6.1.1.13). Catalysed by D-alanine--poly(phosphoribitol) ligase subunit 1: dltA (CD196_2697); D-alanine--poly(phosphoribitol) ligase subunit 2: dltC (CD196_2695).
L-Glutamine <=> D-Glutamine (R00579, EC 5.1.1.10). Catalysed by amino-acid racemase: racX, CD196_2111.
D-Glutamine => D-Glutamate. D-Glutamine + H2O <=> D-Glutamate + Ammonia (R01579, EC 3.5.1.2). Catalysed by glutaminase: glsA (CD196_0499).
D-Glutamate => UDP-N-acetylmuramoyl-L-alanyl-D-glutamate. ATP + UDP-N-acetylmuramoyl-L-alanine + D-Glutamate <=> ADP + Orthophosphate + UDP-N-acetylmuramoyl-L-alanyl-D-glutamate (R02783, EC 6.3.2.9). Catalysed by UDP-N-acetylmuramoylalanine--D-glutamate ligase: murD (CD196_2494).
N-Acetyl-D-glutamate <=> N-Acetyl-L-glutamate (R13097, EC 5.1.1.25). Catalysed by L-Ala-D/L-Glu epimerase / N-acetyl-D-glutamate racemase: CD196_1258.
L-Glutamate <=> D-Glutamate (R00260, EC 5.1.1.3). Catalysed by glutamate racemase: murI (CD196_3353).
L-Serine <=> D-Serine (R00589, EC 5.1.1.10). Catalysed by amino-acid racemase: racX, CD196_2111.
L-Ornithine <=> D-Ornithine (R00672, EC 5.1.1.10, 5.1.1.12). Catalysed by ornithine racemase: CD196_0405; amino-acid racemase: racX, CD196_2111.
L-Cysteine <=> D-Cysteine (R00903, EC 5.1.1.10). Catalysed by amino-acid racemase: racX, CD196_2111.
L-Proline <=> D-Proline (R01255, EC 5.1.1.4). Catalysed by proline racemase: prdF (CD196_3051).
D-Proline => 5-Aminopentanoate. 5-Aminopentanoate <=> D-Proline (R02825, EC 1.21.4.1, 1.4.1.12). Catalysed by D-proline reductase (dithiol) PrdA: prdA (CD196_3057); 2,4-diaminopentanoate dehydrogenase: CD196_0399.
LL-2,6-Diaminoheptanedioate <=> meso-2,6-Diaminoheptanedioate (R02735, EC 5.1.1.7). Catalysed by diaminopimelate epimerase: dapF (CD196_2430).
meso-2,6-Diaminoheptanedioate => L-Lysine. meso-2,6-Diaminoheptanedioate <=> L-Lysine + CO2 (R00451, EC 4.1.1.20). Catalysed by diaminopimelate decarboxylase: CD196_1728, lysA (CD196_1917).
L-Lysine <=> D-Lysine (R00460, EC 5.1.1.10). Catalysed by amino-acid racemase: racX, CD196_2111.
(2R,5S)-2,5-Diaminohexanoate => 2-Amino-5-oxohexanoate. (2R,5S)-2,5-Diaminohexanoate + H2O + NAD+ <=> 2-Amino-5-oxohexanoate + Ammonia + NADH + H+ (R04687, EC 1.4.1.12). Catalysed by 2,4-diaminopentanoate dehydrogenase: CD196_0399.
(2R,5S)-2,5-Diaminohexanoate => 2-Amino-5-oxohexanoate. (2R,5S)-2,5-Diaminohexanoate + H2O + NADP+ <=> 2-Amino-5-oxohexanoate + Ammonia + NADPH + H+ (R04688, EC 1.4.1.12). Catalysed by 2,4-diaminopentanoate dehydrogenase: CD196_0399.

Compounds on the reference map, across all species
Pyruvate; L-Glutamate; 2-Oxoglutarate; Oxaloacetate; Glycine; L-Alanine; L-Lysine; L-Aspartate; L-Arginine; L-Glutamine; L-Serine; L-Methionine; L-Ornithine; L-Phenylalanine; Acetaldehyde; L-Cysteine; D-Alanine; Putrescine; L-Histidine; L-Proline; Phenylpyruvate; L-Threonine; D-Glutamate; D-Aspartate; 5-Aminopentanoate; 2,5-Dioxopentanoate; D-Ornithine; N-Acetyl-L-glutamate; LL-2,6-Diaminoheptanedioate; meso-2,6-Diaminoheptanedioate; UDP-N-acetylmuramoyl-L-alanyl-D-glutamate; D-Lysine; D-Serine; D-Proline; D-Arginine; D-Cysteine; D-Glutamine; D-Threonine; D-Methionine; D-Alanyl-D-alanine; 5-Amino-2-oxopentanoic acid; Hydroxyproline; 4-Methylthio-2-oxobutanoic acid; Bacitracin; Cadaverine; D-Lombricine; 5-Oxo-D-proline; D-Phenylalanine; N-Phospho-D-lombricine; 6-Amino-2-oxohexanoate; 2-Amino-4-oxopentanoic acid; cis-4-Hydroxy-D-proline; 1-Pyrroline-2-carboxylate; 5-Guanidino-2-oxopentanoate; 5-D-Glutamyl-D-glutamyl-peptide; (2R,4S)-2,4-Diaminopentanoate; O-D-Alanyl-poly(ribitol phosphate); 1-Pyrroline-4-hydroxy-2-carboxylate; D-Alanyl-alanyl-poly(glycerolphosphate); (2R,5S)-2,5-Diaminohexanoate; N-Acetyl-D-phenylalanine; 2-Amino-5-oxohexanoate; Linatine; 2-Oxo-4-hydroxy-5-aminovalerate; Pyrrole-2-carboxylate; D-Histidine; Staphylopine; (2S)-2-Amino-4-{[(1R)-1-carboxy-2-(1H-imidazol-4-yl)ethyl]amino}butanoate; N-Acetyl-D-glutamate

Related pathways
Glycolysis / Gluconeogenesis; Citrate cycle (TCA cycle); Alanine, aspartate and glutamate metabolism; Glycine, serine and threonine metabolism; Cysteine and methionine metabolism; Lysine biosynthesis; Lysine degradation; Arginine and proline metabolism; Histidine metabolism; Phenylalanine metabolism; Peptidoglycan biosynthesis; Pyruvate metabolism
